Aminoacyl-tRNA biosynthesis - Francisella tularensis subsp. tularensis NE061598
KEGG pathway ftr00970
Organism: Francisella tularensis subsp. tularensis NE061598 (Prokaryotes > Bacteria > other Gammaproteobacteria > Francisella)
Projected from a reference pathway through KEGG orthologs, so not all of it need apply to this organism.
Class: Genetic Information Processing > Translation

Reactions
  L-Asparaginyl-tRNA(Asn) => L-Aspartyl-tRNA(Asn). L-Asparaginyl-tRNA(Asn) + L-Glutamate + Orthophosphate + ADP <=> L-Aspartyl-tRNA(Asn) + L-Glutamine + ATP + H2O (R04212, EC 6.3.5.6). Catalysed by aspartyl-tRNA(Asn)/glutamyl-tRNA(Gln) amidotransferase subunit B: gatB (NE061598_00125).
  Glutaminyl-tRNA => L-Glutamyl-tRNA(Gln). Glutaminyl-tRNA + L-Glutamate + Orthophosphate + ADP <=> L-Glutamyl-tRNA(Gln) + L-Glutamine + ATP + H2O (R03905, EC 6.3.5.7). Catalysed by aspartyl-tRNA(Asn)/glutamyl-tRNA(Gln) amidotransferase subunit B: gatB.
  L-Glutamate => L-Glutamyl-tRNA(Glu). tRNA(Glu) + L-Glutamate + ATP <=> L-Glutamyl-tRNA(Glu) + Diphosphate + AMP (R05578, EC 6.1.1.17). Catalysed by glutamyl-tRNA synthetase: NE061598_01725.

Other genes on the map
  NE061598_t10556: tRNA-Ala [K14218]
  NE061598_t10580: tRNA-Ala [K14218]
  NE061598_t10590: tRNA-Ala [K14218]
  NE061598_t10546: tRNA-Arg [K14219]
  NE061598_t10570: tRNA-Arg [K14219]
  NE061598_t10578: tRNA-Arg [K14219]
  NE061598_t10566: tRNA-Asn [K14220]
  NE061598_t10594: tRNA-Asp [K14221]
  NE061598_t10562: tRNA-Cys [K14222]
  NE061598_t10534: tRNA-Gln [K14223]
  NE061598_t10536: tRNA-Glu [K14224]
  NE061598_t10528: tRNA-Gly [K14225]
  NE061598_t10564: tRNA-Gly [K14225]
  NE061598_t10572: tRNA-Gly [K14225]
  NE061598_t10548: tRNA-His [K14226]
  NE061598_t10558: tRNA-Ile [K14227]
  NE061598_t10582: tRNA-Ile [K14227]
  NE061598_t10592: tRNA-Ile [K14227]
  NE061598_t10524: tRNA-Leu [K14228]
  NE061598_t10550: tRNA-Leu [K14228]
  NE061598_t10560: tRNA-Leu [K14228]
  NE061598_t10568: tRNA-Leu [K14228]
  NE061598_t10588: tRNA-Lys [K14229]
  NE061598_t10522: tRNA-Met [K14230]
  NE061598_t10574: tRNA-Met [K14230]
  NE061598_t10576: tRNA-Met [K14230]
  NE061598_t10542: tRNA-Phe [K14231]
  NE061598_t10544: tRNA-Pro [K14232]
  NE061598_t10540: tRNA-Ser [K14233]
  NE061598_t10552: tRNA-Ser [K14233]
  NE061598_t10586: tRNA-Ser [K14233]
  NE061598_t10530: tRNA-Thr [K14234]
  NE061598_t10596: tRNA-Thr [K14234]
  NE061598_t10532: tRNA-Trp [K14235]
  NE061598_t10526: tRNA-Tyr [K14236]
  NE061598_t10538: tRNA-Val [K14237]
  NE061598_t10554: tRNA-Val [K14237]
  NE061598_t10584: tRNA-Val [K14237]
  NE061598_00120: Glutamyl-tRNA(Gln) amidotransferase subunit
  NE061598_00115: glutamyl-tRNA(Gln) amidotransferase,
